Pathway: 2-Oxocarboxylic acid metabolism - Campylobacter lari subsp. concheus LMG 11760
KEGG pathway cll01210
Organism: Campylobacter lari subsp. concheus LMG 11760 (Prokaryotes > Bacteria > Campylobacterota > Campylobacter)
Projected from a reference pathway through KEGG orthologs, so not all of it need apply to this organism.
Only part of this genome's gene assignments is listed here.
Class: Pathway map

[Valine/isoleucine biosynthesis, pyruvate => valine / 2-oxobutanoate => isoleucine (module M00019, complete in this genome)]
(1) Pyruvate => (S)-2-Acetolactate. (S)-2-Acetolactate + CO2 <=> 2 Pyruvate (R00226, EC 2.2.1.6). Catalysed by acetolactate synthase I/II/III large subunit: ilvI (CONCH_0829); acetolactate synthase I/III small subunit: ilvH (CONCH_0828).
(2) (S)-2-Acetolactate <=> 3-Hydroxy-3-methyl-2-oxobutanoic acid (R05071, EC 1.1.1.86). Catalysed by ketol-acid reductoisomerase: ilvC (CONCH_0900).
(3) 3-Hydroxy-3-methyl-2-oxobutanoic acid => (R)-2,3-Dihydroxy-3-methylbutanoate. (R)-2,3-Dihydroxy-3-methylbutanoate + NADP+ <=> 3-Hydroxy-3-methyl-2-oxobutanoic acid + NADPH + H+ (R04440, EC 1.1.1.86). Catalysed by ketol-acid reductoisomerase: ilvC.
* Alternative to steps 2-3: (S)-2-Acetolactate => (R)-2,3-Dihydroxy-3-methylbutanoate. (R)-2,3-Dihydroxy-3-methylbutanoate + NADP+ <=> (S)-2-Acetolactate + NADPH + H+ (R04439, EC 1.1.1.86). Catalysed by ketol-acid reductoisomerase: ilvC.
(4) (R)-2,3-Dihydroxy-3-methylbutanoate => 3-Methyl-2-oxobutanoic acid. (R)-2,3-Dihydroxy-3-methylbutanoate <=> 3-Methyl-2-oxobutanoic acid + H2O (R04441, EC 4.2.1.9). Catalysed by dihydroxy-acid dehydratase: ilvD (CONCH_1486).
(5) 3-Methyl-2-oxobutanoic acid <=> L-Valine. L-Valine + 2-Oxoglutarate <=> 3-Methyl-2-oxobutanoic acid + L-Glutamate (R01214, EC 2.6.1.42). Catalysed by branched-chain amino acid aminotransferase: ilvE (CONCH_1350).
(6) New starting compound: 2-Oxobutanoate => (S)-2-Aceto-2-hydroxybutanoate. Pyruvate + 2-Oxobutanoate <=> (S)-2-Aceto-2-hydroxybutanoate + CO2 (R08648, EC 2.2.1.6). Catalysed by acetolactate synthase I/II/III large subunit: ilvI; acetolactate synthase I/III small subunit: ilvH.
(7) (S)-2-Aceto-2-hydroxybutanoate <=> (R)-3-Hydroxy-3-methyl-2-oxopentanoate (R05069, EC 1.1.1.86). Catalysed by ketol-acid reductoisomerase: ilvC.
(8) (R)-3-Hydroxy-3-methyl-2-oxopentanoate => (R)-2,3-Dihydroxy-3-methylpentanoate. (R)-2,3-Dihydroxy-3-methylpentanoate + NADP+ <=> (R)-3-Hydroxy-3-methyl-2-oxopentanoate + NADPH + H+ (R05068, EC 1.1.1.86). Catalysed by ketol-acid reductoisomerase: ilvC.
(9) (R)-2,3-Dihydroxy-3-methylpentanoate => (S)-3-Methyl-2-oxopentanoic acid. (R)-2,3-Dihydroxy-3-methylpentanoate <=> (S)-3-Methyl-2-oxopentanoic acid + H2O (R05070, EC 4.2.1.9). Catalysed by dihydroxy-acid dehydratase: ilvD.
(10) (S)-3-Methyl-2-oxopentanoic acid <=> L-Isoleucine. L-Isoleucine + 2-Oxoglutarate <=> (S)-3-Methyl-2-oxopentanoic acid + L-Glutamate (R02199, EC 2.6.1.42). Catalysed by branched-chain amino acid aminotransferase: ilvE.

[Further reactions]
* 3-Methyl-2-oxobutanoic acid + Acetyl-CoA => alpha-Isopropylmalate. alpha-Isopropylmalate + CoA <=> Acetyl-CoA + 3-Methyl-2-oxobutanoic acid + H2O (R01213, EC 2.3.3.13). Catalysed by 2-isopropylmalate synthase: CONCH_0782.
* L-Aspartate => 4-Phospho-L-aspartate. ATP + L-Aspartate <=> ADP + 4-Phospho-L-aspartate (R00480, EC 2.7.2.4). Catalysed by aspartate kinase: lysC (CONCH_0678).
* 4-Phospho-L-aspartate => L-Aspartate 4-semialdehyde. L-Aspartate 4-semialdehyde + Orthophosphate + NADP+ <=> 4-Phospho-L-aspartate + NADPH + H+ (R02291, EC 1.2.1.11). Catalysed by aspartate-semialdehyde dehydrogenase: asd (CONCH_0532).
* Links 2-Oxoglutarate + L-Phenylalanine and L-Glutamate + Phenylpyruvate. L-Phenylalanine + 2-Oxoglutarate <=> Phenylpyruvate + L-Glutamate (R00694, EC 2.6.1.1). Catalysed by aspartate aminotransferase: aspB (CONCH_0590).
* Links 2-Oxoglutarate + L-Tyrosine and L-Glutamate + 3-(4-Hydroxyphenyl)pyruvate. L-Tyrosine + 2-Oxoglutarate <=> 3-(4-Hydroxyphenyl)pyruvate + L-Glutamate (R00734, EC 2.6.1.1). Catalysed by aspartate aminotransferase: aspB.
* 2-Oxoglutarate => Succinyl-CoA. 2 Reduced ferredoxin + Succinyl-CoA + CO2 + 2 H+ <=> 2 Oxidized ferredoxin + 2-Oxoglutarate + CoA (R01197, EC 1.2.7.11, 1.2.7.3). Catalysed by 2-oxoglutarate/2-oxoacid ferredoxin oxidoreductase subunit alpha: oorA (CONCH_0832); 2-oxoglutarate/2-oxoacid ferredoxin oxidoreductase subunit beta: oorB (CONCH_0831); 2-oxoglutarate ferredoxin oxidoreductase subunit delta: oorD (CONCH_0833); 2-oxoglutarate ferredoxin oxidoreductase subunit gamma: oorC (CONCH_0830).
* Pyruvate => Acetyl-CoA. 2 Reduced ferredoxin + Acetyl-CoA + CO2 + 2 H+ <=> 2 Oxidized ferredoxin + Pyruvate + CoA (R01196, EC 1.2.7.1, 1.2.7.11). Catalysed by 2-oxoglutarate/2-oxoacid ferredoxin oxidoreductase subunit alpha: oorA; 2-oxoglutarate/2-oxoacid ferredoxin oxidoreductase subunit beta: oorB; pyruvate-ferredoxin/flavodoxin oxidoreductase: por (CONCH_0390).
* Pyruvate => Acetyl-CoA. Pyruvate + CoA + Oxidized flavodoxin <=> Acetyl-CoA + CO2 + Reduced flavodoxin (R10866, EC 1.2.8.1). Catalysed by pyruvate-ferredoxin/flavodoxin oxidoreductase: por.
* 2-Oxobutanoate <=> (S)-2-Aminobutanoate. (S)-2-Aminobutanoate + 2-Oxoglutarate <=> 2-Oxobutanoate + L-Glutamate (R10991, EC 2.6.1.42). Catalysed by branched-chain amino acid aminotransferase: ilvE.
* Oxaloacetate <=> L-Aspartate. L-Aspartate + 2-Oxoglutarate <=> Oxaloacetate + L-Glutamate (R00355, EC 2.6.1.1). Catalysed by aspartate aminotransferase: aspB.
* 4-Methyl-2-oxopentanoate <=> L-Leucine. L-Leucine + 2-Oxoglutarate <=> 4-Methyl-2-oxopentanoate + L-Glutamate (R01090, EC 2.6.1.42). Catalysed by branched-chain amino acid aminotransferase: ilvE.
* Links 2-Oxo-5-methylthiopentanoic acid and Homomethionine. 2-Oxo-5-methylthiopentanoic acid + L-Amino acid <=> Homomethionine + 2-Oxo acid (R08622, EC 2.6.1.-). Catalysed by branched-chain amino acid aminotransferase: ilvE.
* Links 2-Oxo-6-methylthiohexanoic acid and Dihomomethionine. 2-Oxo-6-methylthiohexanoic acid + L-Amino acid <=> Dihomomethionine + 2-Oxo acid (R08626, EC 2.6.1.-). Catalysed by branched-chain amino acid aminotransferase: ilvE.

[Modules complete in this genome]
* Valine/isoleucine biosynthesis, pyruvate => valine / 2-oxobutanoate => isoleucine (M00019)
* Pyruvate oxidation, pyruvate => acetyl-CoA (M00307)
